Pathway: Peroxisome - Shewanella sp. Pdp11
KEGG pathway shep04146
Organism: Shewanella sp. Pdp11 (Prokaryotes > Bacteria > other Gammaproteobacteria > Shewanella)
Derived from the reference map by orthology, which does not show that the pathway is active here.
Only part of this genome's gene assignments is listed here.
Class: Cellular Processes > Transport and catabolism

## Genes
* AYJ58_14625: isocitrate dehydrogenase [K00031; EC 1.1.1.42]
